Glyoxylate and dicarboxylate metabolism in Massilia sp. BSC265
Subsystem of 1549812.0 (lanl/friendlyNets), a genome-scale metabolic model of Massilia sp. BSC265. It holds 11 reactions and 18 genes.
The model file names no subsystems; reactions are grouped by the subsystem or pathway that their identifiers have in BiGG, VMH, KEGG or MetaCyc, so a group may be only a fragment of its pathway.

1. (R)-Glycerate:NAD+ oxidoreductase, EC 1.1.1.60
   Glycerate + NAD ⇌ Tartronate semialdehyde + NADH + H+  (cytosol)
   Genes: KFI06193.1

2. hydroxypyruvate aldose-ketose-isomerase, EC 5.3.1.22
   Hydroxypyruvate ⇌ Tartronate semialdehyde  (cytosol)
   Genes: KFI06436.1

3. (R)-Glycerate:NADP+ oxidoreductase, EC 1.1.1.60
   NADP + Glycerate ⇌ NADPH + H+ + Tartronate semialdehyde  (cytosol)
   Genes: KFI06193.1

4. isocitrate glyoxylate-lyase (succinate-forming), EC 4.1.3.1
   Isocitrate ⇌ Glyoxalate + Succinate  (cytosol)
   Genes: KFI08977.1 or KFI08442.1

5. 4-hydroxy-2-oxoglutarate glyoxylate-lyase (pyruvate-forming), EC 4.1.3.16, 4.1.3.42
   4-Hydroxy-2-oxoglutarate ⇌ Pyruvate + Glyoxalate  (cytosol)
   Genes: KFI06988.1 and KFI06988.1

6. (R)-3-Hydroxybutanoyl-CoA:NADP+ oxidoreductase, EC 1.1.1.36
   (R)-3-Hydroxybutanoyl-CoA + NADP ⇌ NADPH + H+ + Acetoacetyl-CoA  (cytosol)
   Genes: KFI06432.1 or KFI05176.1

7. hydrogen-peroxide:hydrogen-peroxide oxidoreductase, EC 1.11.1.21, 1.11.1.6
   2 H2O + O2 → 2 H2O2  (cytosol)
   Genes: KFI08533.1 or KFI06057.1 or KFI05406.1 or KFI08670.1

8. 10-Formyltetrahydrofolate amidohydrolase, EC 3.5.1.10
   H2O + 10-Formyltetrahydrofolate → Formate + H+ + Tetrahydrofolate  (cytosol)
   Genes: KFI07528.1

9. Formate:NAD+ oxidoreductase, EC 1.17.1.9, 1.2.1.2
   NAD + Formate → NADH + CO2  (cytosol)
   Genes: KFI08344.1 or KFI06659.1

10. 2-Phosphoglycolate phosphohydrolase, EC 3.1.3.18
   2-Phosphoglycolate + H2O → Phosphate + Glycolate  (cytosol)
   Genes: KFI09053.1 or KFI05508.1 or KFI05508.1 or KFI08794.1

11. Glycolate:oxygen 2-oxidoreductase, EC 1.1.3.15
   Glycolate + O2 → H2O2 + Glyoxalate  (cytosol)
   Genes: KFI07419.1

Genes: KFI06193.1, KFI08977.1, KFI08442.1, KFI06436.1, KFI06432.1, KFI05176.1, KFI08533.1, KFI06057.1, KFI05406.1, KFI08670.1, KFI07419.1, KFI06988.1, KFI07528.1, KFI08344.1, KFI06659.1, KFI09053.1, KFI05508.1, KFI08794.1